Gut microbiome atlas model msp_0359: Sulfur metabolism
Organism: Mitsuokella jalaludinii (metagenomic species pangenome msp_0359)
5 reactions.
The model file names no subsystems; reactions are grouped by the subsystem or pathway that their identifiers have in BiGG, VMH, KEGG or MetaCyc, so a group may be only a fragment of its pathway.

- H2O + 3-phosphoadenylylsulfate → Phosphate + H+ + APS in the cytosol. 3'-Phospho-5'-adenylyl sulfate 3'(2')-phosphohydrolase (EC 3.1.3.7), no gene assigned.
- APS + FADH2 → FAD + AMP + Sulfite in the cytosol. AMP,sulfite:(FAD) oxidoreductase (EC 1.8.99.2), no gene assigned.
- 3 NADPH + 4 H+ + Sulfite → 3 H2O + 3 NADP + H2S in the cytosol. hydrogen-sulfide:NADP+ oxidoreductase (EC 1.8.1.2, 1.8.2.2), no gene assigned.
- 6 H+ + Sulfite + 6 Reducedferredoxin → 3 H2O + H2S + 6 Oxidizedferredoxin in the cytosol. Hydrogen-sulfide:ferredoxin oxidoreductase (EC 1.8.7.1), no gene assigned.
- H2O + O2 + S → H+ + Sulfite in the cytosol. Sulfur:oxygen oxidoreductase (EC 1.13.11.18), no gene assigned.